Gut microbiome atlas model msp_0562: Phenylalanine, tyrosine and tryptophan biosynthesis
Organism: Enorma massiliensis (metagenomic species pangenome msp_0562)
13 reactions.
The model file names no subsystems; reactions are grouped by the subsystem or pathway that their identifiers have in BiGG, VMH, KEGG or MetaCyc, so a group may be only a fragment of its pathway.

1. L-Serine hydro-lyase (adding indoleglycerol-phosphate) (rxn00474), EC 4.2.1.20
   L-Serine + indol => H2O + L-Tryptophan  (cytosol)

2. L-Arogenate hydro-lyase (decarboxylating) (rxn00490), EC 4.2.1.51, 4.2.1.91
   H+ + Pretyrosine => H2O + CO2 + L-Phenylalanine  (cytosol)

3. Phosphoenolpyruvate:D-erythrose-4-phosphate (rxn01332), EC 2.5.1.54, 4.1.2.15
   H2O + Phosphoenolpyruvate + D-Erythrose4-phosphate => Phosphate + H+ + DAHP  (cytosol)

4. 2-Dehydro-3-deoxy-D-arabino-heptonate 7-phosphate phosphate-lyase (rxn02212), EC 4.2.3.4, 4.6.1.3
   DAHP => Phosphate + H+ + 5-Dehydroquinate  (cytosol)

5. 3-Dehydroquinate hydro-lyase (rxn02213), EC 4.2.1.10
   5-Dehydroquinate => H2O + 3-Dehydroshikimate  (cytosol)

6. Shikimate:NADP+ 5-oxidoreductase (rxn01740), EC 1.1.1.25, 1.1.1.282
   NADP + Shikimate <=> NADPH + H+ + 3-Dehydroshikimate  (cytosol)

7. (1S,2R)-1-C-(indol-3-yl)glycerol 3-phosphate (rxn01682), EC 4.1.2.8, 4.2.1.20
   Glyceraldehyde3-phosphate + indol => Indoleglycerol phosphate  (cytosol)

8. ATP:shikimate 3-phosphotransferase (rxn01739), EC 2.7.1.71
   ATP + Shikimate => ADP + 3-phosphoshikimate  (cytosol)

9. Phosphoenolpyruvate:3-phosphoshikimate (rxn02476), EC 2.5.1.19
   Phosphoenolpyruvate + 3-phosphoshikimate <=> Phosphate + H+ + 5-O--1-Carboxyvinyl-3-phosphoshikimate  (cytosol)

10. 5-O-(1-Carboxyvinyl)-3-phosphoshikimate phosphate-lyase (rxn01255), EC 4.2.3.5
   5-O--1-Carboxyvinyl-3-phosphoshikimate => Phosphate + H+ + Chorismate  (cytosol)

11. Chorismate pyruvatemutase (rxn01256), EC 5.4.99.5
   Chorismate => Prephenate  (cytosol)

12. Prephenate hydro-lyase (decarboxylating) (rxn01000), EC 4.2.1.51, 4.2.1.91
   H+ + Prephenate => H2O + CO2 + Phenylpyruvate  (cytosol)

13. Prephenate:NAD+ oxidoreductase(decarboxylating) (rxn01268), EC 1.3.1.12, 1.3.1.43, 1.3.1.52
   NAD + Prephenate => NADH + CO2 + p-hydroxyphenylpyruvate  (cytosol)